AGORA 1.03 Eggerthella sp. 1_3_56FAA: Exchange/demand reaction
Organism: Eggerthella sp. 1_3_56FAA
125 reactions and 104 genes.

1. Demand for ATP, Cytosolic (DM_atp_c_)
   ATP + H2O => ADP + H+ + phosphate  (cytosol)

2. exchange reaction for Pyridoxamine (EX_pydam(e))
   Pyridoxamine <=>  (extracellular space)
   Genes: 665943.3.peg.1931

3. exchange reaction for Pyridoxal (EX_pydx(e))
   Pyridoxal <=>  (extracellular space)
   Genes: 665943.3.peg.1931

4. exchange reaction for Pyridoxine (EX_pydxn(e))
   Pyridoxine <=>  (extracellular space)
   Genes: 665943.3.peg.1931

5. DNA replication (dreplication)
   => DNA replication  (cytosol)
   Genes: (665943.3.peg.1078 and 665943.3.peg.1319 and 665943.3.peg.1320 and 665943.3.peg.1323 and 665943.3.peg.1324 and 665943.3.peg.1335 and 665943.3.peg.2523 and 665943.3.peg.260 and 665943.3.peg.2765 and 665943.3.peg.2816 and 665943.3.peg.2950 and 665943.3.peg.301 and 665943.3.peg.302 and 665943.3.peg.324 and 665943.3.peg.576 and 665943.3.peg.670) or (665943.3.peg.1078 and 665943.3.peg.1319 and 665943.3.peg.1320 and 665943.3.peg.1323 and 665943.3.peg.1324 and 665943.3.peg.1335 and 665943.3.peg.2523 and 665943.3.peg.260 and 665943.3.peg.2765 and 665943.3.peg.2950 and 665943.3.peg.301 and 665943.3.peg.302 and 665943.3.peg.324 and 665943.3.peg.576 and 665943.3.peg.670 and 665943.3.peg.835) or (665943.3.peg.1078 and 665943.3.peg.1319 and 665943.3.peg.1320 and 665943.3.peg.1323 and 665943.3.peg.1324 and 665943.3.peg.2523 and 665943.3.peg.260 and 665943.3.peg.2765 and 665943.3.peg.2816 and 665943.3.peg.2950 and 665943.3.peg.301 and 665943.3.peg.302 and 665943.3.peg.3024 and 665943.3.peg.324 and 665943.3.peg.576 and 665943.3.peg.670) or (665943.3.peg.1078 and 665943.3.peg.1319 and 665943.3.peg.1320 and 665943.3.peg.1323 and 665943.3.peg.1324 and 665943.3.peg.2523 and 665943.3.peg.260 and 665943.3.peg.2765 and 665943.3.peg.2950 and 665943.3.peg.301 and 665943.3.peg.302 and 665943.3.peg.3024 and 665943.3.peg.324 and 665943.3.peg.576 and 665943.3.peg.670 and 665943.3.peg.835)

6. Protein biosynthesis (pbiosynthesis)
   => Protein biosynthesis  (cytosol)
   Genes: (665943.3.peg.1081 and 665943.3.peg.1086 and 665943.3.peg.1176 and 665943.3.peg.1334 and 665943.3.peg.1336 and 665943.3.peg.1337 and 665943.3.peg.1659 and 665943.3.peg.1660 and 665943.3.peg.1764 and 665943.3.peg.1909 and 665943.3.peg.1928 and 665943.3.peg.2195 and 665943.3.peg.222 and 665943.3.peg.2248 and 665943.3.peg.2385 and 665943.3.peg.2387 and 665943.3.peg.2388 and 665943.3.peg.2389 and 665943.3.peg.2390 and 665943.3.peg.241 and 665943.3.peg.242 and 665943.3.peg.2435 and 665943.3.peg.2439 and 665943.3.peg.2471 and 665943.3.peg.2472 and 665943.3.peg.2473 and 665943.3.peg.2474 and 665943.3.peg.2475 and 665943.3.peg.2476 and 665943.3.peg.2477 and 665943.3.peg.2478 and 665943.3.peg.2479 and 665943.3.peg.248 and 665943.3.peg.2480 and 665943.3.peg.2481 and 665943.3.peg.2482 and 665943.3.peg.2483 and 665943.3.peg.2484 and 665943.3.peg.2485 and 665943.3.peg.2486 and 665943.3.peg.2487 and 665943.3.peg.2554 and 665943.3.peg.2561 and 665943.3.peg.264 and 665943.3.peg.2697 and 665943.3.peg.2761 and 665943.3.peg.278 and 665943.3.peg.2853 and 665943.3.peg.2927 and 665943.3.peg.2949 and 665943.3.peg.313 and 665943.3.peg.331 and 665943.3.peg.360 and 665943.3.peg.361 and 665943.3.peg.410 and 665943.3.peg.411 and 665943.3.peg.543 and 665943.3.peg.599 and 665943.3.peg.613 and 665943.3.peg.647 and 665943.3.peg.648 and 665943.3.peg.649 and 665943.3.peg.736 and 665943.3.peg.753 and 665943.3.peg.820 and 665943.3.peg.821 and 665943.3.peg.822 and 665943.3.peg.823 and 665943.3.peg.825 and 665943.3.peg.826 and 665943.3.peg.941 and 665943.3.peg.942 and 665943.3.peg.974 and 665943.3.peg.975) or (665943.3.peg.1081 and 665943.3.peg.1086 and 665943.3.peg.1176 and 665943.3.peg.1334 and 665943.3.peg.1336 and 665943.3.peg.1337 and 665943.3.peg.1659 and 665943.3.peg.1660 and 665943.3.peg.1764 and 665943.3.peg.1909 and 665943.3.peg.1928 and 665943.3.peg.2195 and 665943.3.peg.222 and 665943.3.peg.2385 and 665943.3.peg.2387 and 665943.3.peg.2388 and 665943.3.peg.2389 and 665943.3.peg.2390 and 665943.3.peg.241 and 665943.3.peg.242 and 665943.3.peg.2435 and 665943.3.peg.2439 and 665943.3.peg.2471 and 665943.3.peg.2472 and 665943.3.peg.2473 and 665943.3.peg.2474 and 665943.3.peg.2475 and 665943.3.peg.2476 and 665943.3.peg.2477 and 665943.3.peg.2478 and 665943.3.peg.2479 and 665943.3.peg.248 and 665943.3.peg.2480 and 665943.3.peg.2481 and 665943.3.peg.2482 and 665943.3.peg.2483 and 665943.3.peg.2484 and 665943.3.peg.2485 and 665943.3.peg.2486 and 665943.3.peg.2487 and 665943.3.peg.2554 and 665943.3.peg.2561 and 665943.3.peg.264 and 665943.3.peg.2697 and 665943.3.peg.2761 and 665943.3.peg.278 and 665943.3.peg.2853 and 665943.3.peg.2927 and 665943.3.peg.2949 and 665943.3.peg.313 and 665943.3.peg.331 and 665943.3.peg.360 and 665943.3.peg.361 and 665943.3.peg.410 and 665943.3.peg.411 and 665943.3.peg.543 and 665943.3.peg.599 and 665943.3.peg.613 and 665943.3.peg.629 and 665943.3.peg.647 and 665943.3.peg.648 and 665943.3.peg.649 and 665943.3.peg.736 and 665943.3.peg.753 and 665943.3.peg.820 and 665943.3.peg.821 and 665943.3.peg.822 and 665943.3.peg.823 and 665943.3.peg.825 and 665943.3.peg.826 and 665943.3.peg.941 and 665943.3.peg.942 and 665943.3.peg.974 and 665943.3.peg.975)

7. RNA transcription (rtranscription)
   => RNA transcription  (cytosol)
   Genes: 665943.3.peg.2083 and 665943.3.peg.2166 and 665943.3.peg.2386 and 665943.3.peg.245 and 665943.3.peg.2593 and 665943.3.peg.2594 and 665943.3.peg.261 and 665943.3.peg.2842 and 665943.3.peg.307 and 665943.3.peg.320

Boundary reactions, cytosol, leaves the system: 4-Hydroxy-benzyl alcohol; choloyl-CoA(4-); chenodeoxycholoyl coenzyme a; Ursodeoxycholoyl-CoA.

Boundary reactions, extracellular space, both ways: 12-Dehydrocholate; meso-2,6-Diaminoheptanedioate; 3-Dehydrochenodeoxycholate; 3-Dehydrocholate; 4-Aminobutanoate; chenodeoxycholate; lithocholate; Ursodiol; acetate; Allodeoxycholic acid; Adenosylcobalamin; L-alanine; L-alanyl-L-aspartate; L-alanyl-L-glutamine; L-alanyl-L-glutamate; L-alanylglycine; L-alanyl-L-histidine; L-alanyl-L-leucine; L-alanyl-L-threonine; Allolithocholic acid; Allantoin; L-argininium(1+); L-asparagine; arsenite; arsenate; L-aspartate(1-); calcium(2+); Cob(I)alamin; Cob(II)alamin; Cadmium; L-cysteinylglycine; Cholate; Chloride; carbon dioxide; Co2+; L-Carnitine; cytosine; crotonobetaine; Cu2+; L-cysteine; deoxycholic acid; Dimethyl sulfide; Dimethyl sulfoxide; Fe2+; Fe3+; Formate; gamma-butyrobetaine; L-glutamine; L-glutamate(1-); Glycine; Glycyl-L-asparagine; Glycyl-L-aspartate; Glycerol 3-phosphate; Gly-Cys; Glycyl-L-glutamine; Glycyl-L-glutamate; Glycylleucine; Glycyl-L-methionine; Glycylphenylalanine; Glycylproline; Glycyl-L-tyrosine; proton; Hydrogen; Water; Hydrogen sulfide; Hg2+; L-histidine; Hypoxanthine; Isochenodeoxycholate; L-isoleucine; Isocholate; potassium; (S)-lactate; L-leucine; L-lysinium(1+); D-Methionine; L-methionine; L-methionyl-L-alanine; L-methionine-R-sulfoxide; L-Methionine Sulfoxide; magnesium; Mn2+; Sodium; Nicotinate; Ammonium; NMN; Nitrite; Nitrate; O2; Ornithine; Lead; L-phenylalanine; hydrogenphosphate; (R)-Pantothenate; Diphosphate; L-proline; Riboflavin; Sulfite; sulfate; Succinate; Tetrathionate; Thiamin; L-threonine; trimethylamine; Trimethylamine N-oxide; L-tryptophan; thiosulfate(2-); L-tyrosine; uracil; Urea; L-valine; Xanthine; Zinc.

Boundary reactions, cytosol, both ways: Produced biomass.